Amino sugar and nucleotide sugar metabolism - Acinetobacter baumannii AB0057
KEGG pathway abn00520
Organism: Acinetobacter baumannii AB0057 (Prokaryotes > Bacteria > other Gammaproteobacteria > Acinetobacter)
Projected from a reference pathway through KEGG orthologs, so not all of it need apply to this organism.
Class: Metabolism > Glycan biosynthesis and metabolism

## UDP-MurNAc biosynthesis, Fru-6P => UDP-MurNAc (module M00995, complete in this genome)
Step 1: D-Fructose 6-phosphate => D-Glucosamine 6-phosphate. L-Glutamine + D-Fructose 6-phosphate <=> L-Glutamate + D-Glucosamine 6-phosphate (R00768, EC 2.6.1.16). Catalysed by glutamine---fructose-6-phosphate transaminase (isomerizing): AB57_3845.
Step 2: D-Glucosamine 6-phosphate <=> alpha-D-Glucosamine 1-phosphate. alpha-D-Glucosamine 1-phosphate <=> D-Glucosamine 6-phosphate (R02060, EC 5.4.2.10). Catalysed by phosphoglucosamine mutase: AB57_3769.
Step 3: alpha-D-Glucosamine 1-phosphate => N-Acetyl-alpha-D-glucosamine 1-phosphate. Acetyl-CoA + alpha-D-Glucosamine 1-phosphate <=> CoA + N-Acetyl-alpha-D-glucosamine 1-phosphate (R05332, EC 2.3.1.157). Catalysed by bifunctional UDP-N-acetylglucosamine pyrophosphorylase / glucosamine-1-phosphate N-acetyltransferase: AB57_3844.
Step 4: N-Acetyl-alpha-D-glucosamine 1-phosphate => UDP-N-acetyl-alpha-D-glucosamine. UTP + N-Acetyl-alpha-D-glucosamine 1-phosphate <=> Diphosphate + UDP-N-acetyl-alpha-D-glucosamine (R00416, EC 2.7.7.23). Catalysed by bifunctional UDP-N-acetylglucosamine pyrophosphorylase / glucosamine-1-phosphate N-acetyltransferase: AB57_3844.
Step 5: UDP-N-acetyl-alpha-D-glucosamine => UDP-N-acetyl-3-(1-carboxyvinyl)-D-glucosamine. Phosphoenolpyruvate + UDP-N-acetyl-alpha-D-glucosamine <=> UDP-N-acetyl-3-(1-carboxyvinyl)-D-glucosamine + Orthophosphate (R00660, EC 2.5.1.7). Catalysed by UDP-N-acetylglucosamine 1-carboxyvinyltransferase: AB57_0732.
Step 6: UDP-N-acetyl-3-(1-carboxyvinyl)-D-glucosamine => UDP-N-acetylmuramate. UDP-N-acetylmuramate + NAD+ <=> UDP-N-acetyl-3-(1-carboxyvinyl)-D-glucosamine + NADH + H+ (R03191, EC 1.3.1.98). Catalysed by UDP-N-acetylmuramate dehydrogenase: AB57_2371. Alternatively: UDP-N-acetylmuramate + NADP+ <=> UDP-N-acetyl-3-(1-carboxyvinyl)-D-glucosamine + NADPH + H+ (R03192, EC 1.3.1.98). Catalysed by UDP-N-acetylmuramate dehydrogenase: AB57_2371.

## UDP-MurNAc biosynthesis, anhMurNAc => UDP-MurNAc (module M00996, complete in this genome)
Step 1: 1,6-Anhydro-N-acetyl-beta-muramate => N-Acetylmuramic acid 6-phosphate. ATP + 1,6-Anhydro-N-acetyl-beta-muramate + H2O <=> ADP + N-Acetylmuramic acid 6-phosphate (R12755, EC 2.7.1.170). Catalysed by anhydro-N-acetylmuramic acid kinase: AB57_0002.
Step 2: N-Acetylmuramic acid 6-phosphate => N-Acetylmuramate. N-Acetylmuramic acid 6-phosphate + H2O <=> N-Acetylmuramate + Orthophosphate (R11785, EC 3.1.3.105). Catalysed by N-acetyl-D-muramate 6-phosphate phosphatase: AB57_0075.
Step 3: N-Acetylmuramate => N-Acetylmuramic acid alpha-1-phosphate. N-Acetylmuramate + ATP <=> N-Acetylmuramic acid alpha-1-phosphate + ADP (R11024, EC 2.7.1.221). Catalysed by N-acetylmuramate 1-kinase: AB57_1792.
Step 4: N-Acetylmuramic acid alpha-1-phosphate => UDP-N-acetylmuramate. N-Acetylmuramic acid alpha-1-phosphate + UTP <=> UDP-N-acetylmuramate + Diphosphate (R11025, EC 2.7.7.99). Catalysed by N-acetyl-alpha-D-muramate 1-phosphate uridylyltransferase: AB57_1793.

## UDP-Glc biosynthesis, Glc => UDP-Glc (module M00549, partly present)
Step 1: alpha-D-Glucose => alpha-D-Glucose 6-phosphate. Reaction R01786 or R02189. No gene is listed for this step.
Step 2: alpha-D-Glucose 6-phosphate <=> D-Glucose 1-phosphate. D-Glucose 1-phosphate <=> alpha-D-Glucose 6-phosphate (R00959, EC 5.4.2.2). Catalysed by phosphomannomutase / phosphoglucomutase: AB57_0935.
Step 3: D-Glucose 1-phosphate <=> UDP-glucose. UTP + D-Glucose 1-phosphate <=> Diphosphate + UDP-glucose (R00289, EC 2.7.7.9). Catalysed by UTP--glucose-1-phosphate uridylyltransferase: galU (AB57_06150).

## Further reactions
- UDP-glucose => UDP-glucuronate. UDP-glucose + H2O + 2 NAD+ <=> UDP-glucuronate + 2 NADH + 2 H+ (R00286, EC 1.1.1.22). Catalysed by UDPglucose 6-dehydrogenase: ugd (AB57_06155).
- D-Mannose 6-phosphate <=> D-Mannose 1-phosphate (R01818, EC 5.4.2.8). Catalysed by phosphomannomutase: pgm (AB57_06170); phosphomannomutase / phosphoglucomutase: AB57_0935.
- UDP-glucose <=> UDP-alpha-D-galactose (R00291, EC 5.1.3.2). Catalysed by UDP-glucose 4-epimerase: AB57_2335, gne3 (AB57_06135), gne1 (AB57_06165).
- UDP-N-acetyl-alpha-D-glucosamine <=> UDP-N-acetyl-D-galactosamine (R00418, EC 5.1.3.7). Catalysed by UDP-N-acetylglucosamine/UDP-N-acetyl-alpha-D-glucosaminouronate 4-epimerase: gne2 (AB57_06085).
- UDP-N-acetyl-alpha-D-glucosamine <=> UDP-N-acetyl-D-mannosamine (R00420, EC 5.1.3.14). Catalysed by UDP-N-acetylglucosamine 2-epimerase (non-hydrolysing): AB57_2933.
- N-Acetyl-D-glucosamine => N-Acetyl-alpha-D-glucosamine 1-phosphate. N-Acetyl-D-glucosamine + ATP <=> N-Acetyl-alpha-D-glucosamine 1-phosphate + ADP (R08968, EC 2.7.1.162, 2.7.1.-). Catalysed by N-acetylmuramate 1-kinase: AB57_1792.
- Chitobiose => N-Acetyl-D-glucosamine. Chitobiose + H2O <=> 2 N-Acetyl-D-glucosamine (R00022, EC 3.2.1.52). Catalysed by beta-N-acetylhexosaminidase: AB57_0595.
- alpha-D-Glucose 6-phosphate <=> beta-D-Fructose 6-phosphate (R02740, EC 5.3.1.9). Catalysed by glucose-6-phosphate isomerase: gpi (AB57_06160).
- alpha-D-Glucose 6-phosphate <=> D-Fructose 6-phosphate (R13199, EC 5.3.1.9). Catalysed by glucose-6-phosphate isomerase: gpi.

## Other genes on the map
- gna (AB57_06080): Gna [K02474; EC 1.1.1.136, 1.1.1.-]

## Modules complete in this genome
- UDP-GlcNAc biosynthesis, prokaryotes, Fru-6P => UDP-GlcNAc (M00909)
- UDP-MurNAc biosynthesis, Fru-6P => UDP-MurNAc (M00995)
- UDP-MurNAc biosynthesis, anhMurNAc => UDP-MurNAc (M00996)
